beta-Alanine metabolism in Bradyrhizobium oligotrophicum S58
Subsystem of Path2Models BMID000000142600, a genome-scale metabolic model of Bradyrhizobium oligotrophicum S58. It holds 9 reactions and 12 genes.
The model assigns no subsystems; reactions are grouped by the KEGG pathway of their KEGG reaction, so a group may be only a fragment of its pathway. Arrows are two-way because the pipeline did not curate directions.

reaction | equation | compartment | EC | gene rule | PMID
5,6-Dihydrouracil amidohydrolase | H2O + 5,6-dihydrouracil ⇌ H(+) + N-carbamoyl-beta-alaninate | intracellular | 3.5.2.2 | hydA [S58_17220] or hydA [S58_57510] | -
S-adenosylmethioninamine:spermidine 3-aminopropyltransferase | H(+) + 5'-S-methyl-5'-thioadenosine + spermine(4+) ⇌ spermidine(3+) + S-adenosylmethioninaminium | intracellular | 2.5.1.16, 2.5.1.22 | S58_RS34220 [S58_69800] | -
3-Hydroxypropionyl-CoA hydro-lyase | H2O + acryloyl-CoA(4-) ⇌ 3-hydroxypropanoyl-CoA(4-) | intracellular | 4.2.1.116, 4.2.1.17 | S58_RS03610 [S58_07300] or S58_RS10435 [S58_21280] or S58_RS21920 [S58_44810] or S58_RS24265 [S58_49540] | -
malonyl-CoA carboxy-lyase (acetyl-CoA-forming) | H(+) + malonyl-CoA(5-) ⇌ CO(2) + acetyl-CoA(4-) | intracellular | 4.1.1.9 | S58_RS08995 [S58_18370] or S58_RS26680 [S58_54450] | -
3-Oxopropanoate:NAD+ oxidoreductase (decarboxylating, CoA-acetylating) | CoA + 3-oxopropanoate + NAD(+) ⇌ NADH(2-) + CO(2) + acetyl-CoA(4-) | intracellular | 1.2.1.-, 1.2.1.18, 1.2.1.27 | S58_RS21930 [S58_44830] | -
3-Oxopropanoate:NADP+ oxidoreductase (decarboxylating, CoA-acetylating) | CO(2) + acetyl-CoA(4-) + NADPH ⇌ CoA + 3-oxopropanoate + NADP(+) | intracellular | 1.2.1.-, 1.2.1.18 | S58_RS21930 [S58_44830] | -
L-Alanine:3-oxopropanoate aminotransferase | 3-oxopropanoate + L-alanine zwitterion ⇌ beta-alanine zwitterion + pyruvate | intracellular | 2.6.1.18 | S58_RS30565 [S58_62410] or S58_09670 | -
beta-alanine:2-oxoglutarate aminotransferase | 3-oxopropanoate + L-glutamate ⇌ beta-alanine zwitterion + 2-oxoglutarate | intracellular | 2.6.1.19, 2.6.1.55 | S58_09670 or S58_RS30565 [S58_62410] | -
(R)-Pantoate:beta-alanine ligase (AMP-forming) | H(+) + diphosphate(3-) + AMP + (R)-pantothenate ⇌ beta-alanine zwitterion + ATP + (R)-pantoate | intracellular | 6.3.2.1 | panC [S58_31770] | -

Genes: hydA, S58_RS34220, S58_RS03610, S58_RS10435, S58_RS21920, S58_RS24265, S58_RS08995, S58_RS26680, S58_RS21930, S58_RS30565, S58_09670, panC